trehalose degradation VI (periplasmic) in Phenylobacterium zucineum
Subsystem of Phenylobacterium-zucineum (paromita98/RECONSTRUCTION-OF-GENOME-SCALE-METABOLIC-MODEL), a genome-scale metabolic model of Phenylobacterium zucineum. It holds 5 reactions and 1 gene.

- H2O + TRHL => 2 D-Glucose in the cytosol. alpha,alpha-Trehalose glucohydrolase (EC 3.2.1.28), encoded by NC_011144_1_3689156_3690985.
- D-Glucose <=> beta-D-Glucose in the cytosol. D-glucose 1-epimerase (EC 5.1.3.3), no gene assigned.
- beta D-Galactose <=> Galactose in the cytosol. aldose-1-epimerase (EC 5.1.3.3), no gene assigned.
- H2O + TRHL => 2 ALPHA-D-GLUCOSE in the cytosol. R06103 (EC 3.2.1.28), encoded by NC_011144_1_3689156_3690985.
- H2O + TRHL => 2 beta-D-Glucose in the cytosol. Trehalase (EC 3.2.1.28), encoded by NC_011144_1_3689156_3690985.